ASYN (opencobra/COBRA.papers), a genome-scale metabolic model of Homo sapiens: subsystems with one or two reactions

Ubiquinone synthesis
- H+ + NADH + 3-(4-Hydroxyphenyl)Pyruvate -> NAD+ + 3-(4-Hydroxyphenyl)Lactate in the mitochondrion. 3- (4-Hydroxyphenyl-)Lactate Formation (EC 1.1.1.222, 1.1.1.237), no gene assigned. PMID 11583838, 12232327. IT reaction involved in formation of 4-hydroxybenzoate from tyrosine.

Butanoate metabolism
- FAD + Butanoyl Coenzyme A -> Crotonoyl Coenzyme A + FADH2 in the mitochondrion. Acyl Coenzyme A Dehydrogenase (Butanoyl Coenzyme A), Mitochondrial (EC 1.3.99.2), encoded by ACAD10 or ACADSB or ACADS or ACADM or ACAD11 or ACAD8 or ACAD9. PMID 2565344. Assume NAD/NADH as acceptors Lumped long-chain acyl-CoA dehydrogenase (EC 1.3.99.13) This reaction is therefore equilivalent to trans-2-enoyl-CoA reductase (NAD) (EC 1.3.1.44)
- NAD+ + (R)-3-Hydroxybutyrate <-> H+ + NADH + Acetoacetate in the mitochondrion. (R)-3-Hydroxybutanoate:NAD+ Oxidoreductase (EC 1.1.1.30), encoded by BDH1 or BDH1 or BDH1. PMID 1639787, 8679568.

CoA catabolism
- H2O + CoA -> Orthophosphate + Dephospho Coenzyme A in the lysosome. Lysosomal Acid Phosphorylase (CoA) (EC 3.1.3.2), encoded by ACP2 or ACP3 or ACP6 or ACP5. PMID 11923312, 11994049. IT. human enzymes overexpressed on E.coli, Pig Liver
- H2O + Pantetheine 4-Phosphate -> Orthophosphate + Pantetheine in the cytosol. Phosphatase (Pan4P) (EC 3.1.3.-), no gene assigned. PMID 11923312. IT. human enzymes overexpressed on E.coli

D-alanine metabolism
- H+ [cytosol] + Pyruvate [cytosol] <-> H+ [peroxisome] + Pyruvate [peroxisome]. Pyruvate Peroxisomal Transport via Proton Symport, encoded by SLC16A1 or SLC16A7. PMID 12705896, 12739169, 9786900.

Purine synthesis
- Adenosine + Deoxyguanosine-5'-Triphosphate -> H+ + AMP + Deoxyguanosine-5'-Diphosphate in the cytosol. Adenosine Kinase, no gene assigned. PMID 16816105, 17403938.
- GTP + Uridine -> H+ + GDP + Uridine-5'-Monophosphate in the cytosol. Uridine Kinase (EC 2.7.1.48), encoded by UCK1 or UCK2 or UCKL1.

Nucleotide salvage pathway
- Adenine + 5-Phospho-Alpha-D-Ribose 1-Diphosphate -> AMP + Diphosphate in the cytosol. Adenine Phosphoribosyltransferase (EC 2.4.2.7), encoded by APRT. PMID 14674717, 15196008.
- Hypoxanthine + 5-Phospho-Alpha-D-Ribose 1-Diphosphate -> Diphosphate + Inosine-5'-Monophosphate in the cytosol. Hypoxanthine Phosphoribosyltransferase (Hypoxanthine) (EC 2.4.2.8), encoded by HPRT1. PMID 3008106, 6853490. Guanine (see GUAPRT) and 6-mercaptopurine can replace hypoxanthine

N-glycan metabolism
- Diphosphate + Trans,Trans,Cis-Geranylgeranyl Diphosphate <-> Farnesyl Diphosphate + Dimethylallyl Diphosphate in the cytosol. (2E, 6E)-Farnesyl Diphosphate Synthase (EC 2.5.1.10), encoded by GGPS1 or FDPS. PMID 9741684, 9054372.

Androgen and estrogen synthesis and metabolism
- 2 H2O + 17Beta-Estradiol-3,4-Semiquinone <-> Hydrogen Peroxide + 4-Hydroxyestradiol in the cytosol. Peroxidase (EC 1.11.1.7, 1.11.1.8, 1.11.2.2), encoded by MPO or TPO or PRDX6 or LPO or EPX.
- 2 H2O + 17Beta-Estradiol-3,4-Semiquinone <-> Hydrogen Peroxide + 4-Hydroxyestradiol in the lysosome. Peroxidase (EC 1.11.1.7, 1.11.1.8, 1.11.2.2), encoded by MPO or TPO or PRDX6 or LPO or EPX.

Nucleotide metabolism
- H2O + ATP -> H+ + AMP + Diphosphate in the mitochondrion. Nucleoside-Triphosphate Diphosphatase (EC 3.6.1.19), encoded by ITPA.

Alanine metabolism
- N-acetyl-L-alanine [cytosol] <-> N-acetyl-L-alanine [mitochondrion]. N-Acetyl-Alanine transport, no gene assigned.